Pathway: Degradation of aromatic compounds - Trypanosoma cruzi
KEGG pathway tcr01220
Organism: Trypanosoma cruzi (Eukaryotes > Protists > Euglenozoa > Kinetoplasts)
The steps and any description are KEGG's general ones. This genome's genes are matched to them by orthology.
Class: Pathway map

[Reactions]
  6-Hydroxyhexanoic acid => Adipate semialdehyde. 6-Hydroxyhexanoic acid + NADP+ <=> Adipate semialdehyde + NADPH + H+ (R05231, EC 1.1.1.2). Catalysed by alcohol dehydrogenase (NADP+): 504425.60.
